1437007.3 (emmamglass/Bacterial_Pathogens_GENRE_Database): Nicotinate and nicotinamide metabolism
Organism: Streptococcus pyogenes STAB902
13 reactions and 16 genes.
The model file names no subsystems; reactions are grouped by the subsystem or pathway that their identifiers have in BiGG, VMH, KEGG or MetaCyc, so a group may be only a fragment of its pathway.
Identifiers like spy:SPy_1126 are KEGG genes, often of other species, which seem to stand in for this genome's matching genes.

reaction | equation | compartment | EC | gene rule | PMID
Rxnbwi-19.X | ATP + NAD ⇌ NADP + ADP + H+ | cytosol | 2.7.1.23 | spy:SPy_1126 | -
Nadase | H2O + NAD → H+ + Nicotinamide + ADPribose | cytosol | 3.2.2.5, 3.2.2.6 | spg:SpyM3_0128 | -
N-Ribosylnicotinamide:orthophosphate ribosyltransferase | Phosphate + N-Ribosylnicotinamide ⇌ Nicotinamide + H+ + Ribose 1-phosphate | cytosol | 2.4.2.1 | spy:SPy_0892 or spy:SPy_0894 | -
Nicotinamidase | H2O + Nicotinamide ⇌ NH3 + Niacin | cytosol | 3.5.1.19, 3.5.1.4 | ast:Asulf_01056 | -
Nicotinate D-ribonucleoside:orthophosphate ribosyltransferase | Nicotinate D-ribonucleoside + Phosphate ⇌ Niacin + H+ + Ribose 1-phosphate | cytosol | 2.4.2.1 | spy:SPy_0892 or spy:SPy_0894 | -
Nicotinate Phosphoribosyltransferase | PPi + Nicotinate ribonucleotide ⇌ PRPP + Niacin | cytosol | 2.4.2.11 | aaxa:NCTC10138_01451 or spg:SpyM3_1393 | -
Atp:Nicotinamide-Nucleotide Adenylyltransferase, Nucleus | Nicotinamide ribonucleotide + ATP ⇌ NAD + PPi | cytosol | 2.7.7.1, 2.7.7.18 | smf:Smon_0517 or spg:SpyM3_0226 or lbw:C3V36_10360 or mul:MUL_3692 | -
ATP:N-ribosylnicotinamide 5'-phosphotransferase | N-Ribosylnicotinamide + ATP ⇌ ADP + H+ + Nicotinamide ribonucleotide | cytosol | 2.7.1.22 | smf:Smon_0517 | -
Nicotinamide-D-ribonucleotide amidohydrolase | H2O + Nicotinamide ribonucleotide ⇌ NH3 + Nicotinate ribonucleotide | cytosol | 3.5.1.42 | spg:SpyM3_1801 | -
Atp:Nicotinamide-Nucleotide Adenylyltransferase, Nucleus | Nicotinate ribonucleotide + ATP → Deamido-NAD + PPi | cytosol | 2.7.7.1, 2.7.7.18 | smf:Smon_0517 or spg:SpyM3_0226 or lbw:C3V36_10360 or mul:MUL_3692 | -
Nad(+) Synthetase | ATP + NH3 + Deamido-NAD → NAD + PPi + AMP + 2 H+ | cytosol | 6.3.1.5, 6.3.5.1 | spg:SpyM3_1392 | -
Nicotinate D-ribonucleotide phosphohydrolase | H2O + Nicotinate ribonucleotide → Phosphate + Nicotinate D-ribonucleoside | cytosol | 3.1.3.5 | spg:SpyM3_0591 or paee:R70331_06225 or bih:BIP78_1623 | -
Nicotinamide ribonucleotide phosphohydrolase | H2O + Nicotinamide ribonucleotide ⇌ Phosphate + N-Ribosylnicotinamide | cytosol | 3.1.3.5 | spg:SpyM3_0591 or paee:R70331_06225 or bih:BIP78_1623 | -